Fatty acid oxidation in Helicobacter pylori R037c
Subsystem of AGORA2 Helicobacter pylori R037c, a genome-scale metabolic model of Helicobacter pylori R037c, version 2.01. It holds 9 reactions and 5 genes.
Reactions are grouped by the subsystem they have in other AGORA2 strains.

reaction | equation | compartment | EC | gene rule | PMID
acetyl-CoA C-acyltransferase (butanoyl-CoA) (r) | Acetyl-CoA + Butanoyl-CoA ⇌ 3-Oxohexanoyl-CoA + CoA | cytoplasm | 2.3.1.16 | OUK_RS06760 or OUK_RS06760 or WP_001006973.1 | -
acetyl-CoA C-acyltransferase (hexanoyl-CoA) (r) | Acetyl-CoA + Hexanoyl-CoA (n-C6:0CoA) ⇌ 3-Oxooctanoyl-CoA + CoA | cytoplasm | 2.3.1.16 | OUK_RS06760 | -
acetyl-CoA C-acyltransferase (octanoyl-CoA) (r) | Acetyl-CoA + Octanoyl-CoA (n-C8:0CoA) ⇌ 3-Oxodecanoyl-CoA + CoA | cytoplasm | 2.3.1.16 | OUK_RS06760 | -
acetyl-CoA C-acyltransferase (decanoyl-CoA) (r) | Acetyl-CoA + Decanoyl-CoA (n-C10:0CoA) ⇌ 3-Oxododecanoyl-CoA + CoA | cytoplasm | 2.3.1.16 | OUK_RS06760 | -
acetyl-CoA C-acyltransferase (dodecanoyl-CoA) (r) | Acetyl-CoA + Dodecanoyl-CoA (n-C12:0CoA) ⇌ 3-Oxotetradecanoyl-CoA + CoA | cytoplasm | 2.3.1.16 | OUK_RS06760 | -
acetyl-CoA C-acyltransferase (tetradecanoyl-CoA) (r) | Acetyl-CoA + Tetradecanoyl-CoA (n-C14:0CoA) ⇌ 3-oxopalmitoyl-CoA(4-) + CoA | cytoplasm | 2.3.1.16 | OUK_RS06760 | -
O-Acylcarnitine acylhydrolase | H2O + O-Acylcarnitine ⇌ R total + L-Carnitine + H+ | cytoplasm | - | WP_000542240.1 | -
Fatty-Acyl-Acp Hydrolase | Dodecanoyl-ACP (n-C12:0ACP) + H2O ⇌ acyl carrier protein + laurate + H+ | cytoplasm | 3.1.2.14 | - | -
Acetyl Coenzyme A Acp Transacylase | acyl carrier protein + Acetyl-CoA ⇌ Acetyl-ACP + CoA | cytoplasm | 2.3.1.38 | OUK_RS04385 and OUK_RS06140 | -

Genes: OUK_RS06760, WP_001006973.1, WP_000542240.1, OUK_RS04385, OUK_RS06140